Path2Models BMID000000142346: genome-scale metabolic model of Alteromonas macleodii ATCC 27126
Generated automatically from KEGG and MetaCyc with the SuBliMinaL Toolbox for the Path2Models project (PMID 24180668). The file also holds 1020 placeholder transport steps without genes, one for each metabolite, which are not listed.

The model has 1017 reactions, 1983 metabolites and 626 genes. Metabolites by compartment: intracellular 976, extracellular 974, biomass 33.
The model assigns no subsystems; reactions are grouped by the KEGG pathway of their KEGG reaction, so a group may be only a fragment of its pathway. Arrows are two-way because the pipeline did not curate directions.

Subsystems (reactions, genes):
- Purine metabolism: 78, 65
- Pyrimidine metabolism: 70, 47
- Arginine and proline metabolism: 40, 35
- Pyruvate metabolism: 37, 46
- Glycolysis / Gluconeogenesis: 36, 34
- Amino sugar and nucleotide sugar metabolism: 36, 31
- Phenylalanine, tyrosine and tryptophan biosynthesis: 31, 22
- Glycine, serine and threonine metabolism: 30, 28
- Valine, leucine and isoleucine degradation: 29, 25
- Fatty acid biosynthesis: 29, 15
- Alanine, aspartate and glutamate metabolism: 29, 30
- Carbon fixation pathways in prokaryotes: 28, 49
- Fatty acid degradation: 27, 11
- Citrate cycle (TCA cycle): 26, 32
- Starch and sucrose metabolism: 26, 27
- One carbon pool by folate: 26, 17
- Glycerophospholipid metabolism: 25, 17
- Folate biosynthesis: 25, 19
- Valine, leucine and isoleucine biosynthesis: 24, 12
- Methane metabolism: 23, 30
- Galactose metabolism: 23, 11
- Cysteine and methionine metabolism: 23, 22
- Ubiquinone and other terpenoid-quinone biosynthesis: 22, 16
- Aminoacyl-tRNA biosynthesis: 22, 24
- Pentose phosphate pathway: 21, 21
- Reactions with no subsystem: 21, 38
- Fatty acid elongation: 20, 12
- Porphyrin and chlorophyll metabolism: 20, 18
- Carbon fixation in photosynthetic organisms: 19, 18
- Glyoxylate and dicarboxylate metabolism: 19, 28
- Pantothenate and CoA biosynthesis: 19, 17
- Propanoate metabolism: 17, 22
- Butanoate metabolism: 17, 24
- Nitrogen metabolism: 17, 15
- Terpenoid backbone biosynthesis: 16, 13
- Histidine metabolism: 16, 19
- Lysine biosynthesis: 15, 16
- Nicotinate and nicotinamide metabolism: 15, 12
- Biotin metabolism: 15, 12
- Fructose and mannose metabolism: 14, 12
- Peptidoglycan biosynthesis: 14, 10
- Glutathione metabolism: 13, 22
- Lipopolysaccharide biosynthesis: 13, 14
- Pentose and glucuronate interconversions: 12, 11
- Sulfur metabolism: 12, 14
- Biosynthesis of unsaturated fatty acids: 11, 12
- Phenylalanine metabolism: 11, 14
- Riboflavin metabolism: 11, 7
- Vitamin B6 metabolism: 11, 7
- Tryptophan metabolism: 10, 16
- Cyanoamino acid metabolism: 10, 15
- Tyrosine metabolism: 9, 9
- Glycerolipid metabolism: 8, 9
- Chloroalkane and chloroalkene degradation: 8, 6
- Selenocompound metabolism: 8, 8
- Inositol phosphate metabolism: 7, 5
- Lysine degradation: 7, 11
- Taurine and hypotaurine metabolism: 7, 13
- Streptomycin biosynthesis: 7, 7
- Thiamine metabolism: 7, 5
- D-Glutamine and D-glutamate metabolism: 6, 8
- C5-Branched dibasic acid metabolism: 5, 7
- Chlorocyclohexane and chlorobenzene degradation: 5, 3
- beta-Alanine metabolism: 5, 8
- Synthesis and degradation of ketone bodies: 4, 6
- Styrene degradation: 4, 3
- Polyketide sugar unit biosynthesis: 4, 4
- Ether lipid metabolism: 4, 1
- Arachidonic acid metabolism: 4, 7
- Lipoic acid metabolism: 4, 2
- Phenylpropanoid biosynthesis: 4, 6
- Benzoate degradation: 3, 7
- Aminobenzoate degradation: 3, 7
- Glucosinolate biosynthesis: 3, 2
- Geraniol degradation: 3, 5
- D-Arginine and D-ornithine metabolism: 3, 1
- D-Alanine metabolism: 3, 3
- Butirosin and neomycin biosynthesis: 3, 2
- Sphingolipid metabolism: 3, 2
- Nitrotoluene degradation: 3, 3
- Penicillin and cephalosporin biosynthesis: 2, 2
- Novobiocin biosynthesis: 2, 5
- Isoquinoline alkaloid biosynthesis: 2, 4
- Tropane, piperidine and pyridine alkaloid biosynthesis: 2, 4
- Caprolactam degradation: 2, 4
- alpha-Linolenic acid metabolism: 2, 1
- Naphthalene degradation: 2, 1
- Limonene and pinene degradation: 2, 4
- Glycosphingolipid biosynthesis - ganglio series: 2, 1
- Retinol metabolism: 2, 1
- Glycosaminoglycan degradation: 2, 1
- Ascorbate and aldarate metabolism: 1, 1
- Benzoxazinoid biosynthesis: 1, 1
- Biosynthesis of vancomycin group antibiotics: 1, 1
- Tetracycline biosynthesis: 1, 4
- Aflatoxin biosynthesis: 1, 4
- Biosynthesis of type II polyketide products: 1, 1
- Linoleic acid metabolism: 1, 1
- Zeatin biosynthesis: 1, 1
- Biosynthesis of ansamycins: 1, 1
- Phosphonate and phosphinate metabolism: 1, 1
- Toluene degradation: 1, 1

Biomass reaction BIOMASS_REACTION: glycine + L-tyrosine zwitterion + L-aspartate(1-) + L-lysinium(1+) + L-threonine zwitterion + L-isoleucine zwitterion + L-leucine zwitterion + L-valine zwitterion + L-argininium(1+) + L-asparagine zwitterion + glutamate(1-) + L-glutamine zwitterion + L-proline + L-histidine zwitterion + L-alanine zwitterion + L-serine + L-cysteine zwitterion + L-methionine zwitterion + L-phenylalanine + L-tryptophan zwitterion + AMP + GMP(3-) + CMP + UMP(2-) + dAMP + dGMP(2-) + dCMP(2-) + dTMP + glycogen + ATP => ADP + phosphate + biomass